Photorhabdus luminescens subsp. laumondii TTO1 (ModelSEED/ProjectNotebooks), a genome-scale metabolic model of Photorhabdus laumondii subsp. laumondii TTO1: subsystems with one or two reactions
The model file names no subsystems; reactions are grouped by the subsystem or pathway that their identifiers have in BiGG, VMH, KEGG or MetaCyc, so a group may be only a fragment of its pathway.

L-lysine biosynthesis I
1. L-Aspartate-4-semialdehyde hydro-lyase (adding pyruvate and (rxn01644), EC 4.2.1.52
   Pyruvate + L-Aspartate4-semialdehyde → H+ + Dihydrodipicolinate + 2 H2O  (cytosol)
   Genes: peg_1446 or peg_2604

enterobacterial common antigen biosynthesis
1. UDP-N-acetylglucosamine:undecaprenylphosphate N-acetylglucosamine -1-phosphate transferase (rxn08040), EC 2.7.8.33
   Undecaprenylphosphate + UDP-N-acetylglucosamine ⇌ Undecaprenyl diphospho N-acetyl-glucosamine + UMP  (cytosol)
   Genes: peg_4447

Fructose and mannose metabolism
1. D-Fructose 1-phosphate D-glyceraldehyde-3-phosphate-lyase (rxn01870), EC 4.1.2.13
   D-fructose-1-phosphate ⇌ D-Glyceraldehyde + Glycerone-phosphate  (cytosol)
   Genes: peg_915
2. ATP:D-fructose-1-phosphate 6-phosphotransferase (rxn01492), EC 2.7.1.56
   ATP + D-fructose-1-phosphate ⇌ ADP + D-fructose-1,6-bisphosphate  (cytosol)
   Genes: peg_2716

Carbon fixation in photosynthetic organisms
1. D-Fructose 6-phosphate:D-glyceraldehyde-3-phosphate glycolaldehyde (rxn00785), EC 2.2.1.1
   D-fructose-6-phosphate + Glyceraldehyde3-phosphate ⇌ D-Xylulose5-phosphate + D-Erythrose4-phosphate  (cytosol)
   Genes: peg_906
2. Sedoheptulose 1,7-bisphosphate D-glyceraldehyde-3-phosphate-lyase (rxn01334), EC 4.1.2.-, 4.1.2.13
   Sedoheptulose 1,7-bisphosphate ⇌ Glycerone-phosphate + D-Erythrose4-phosphate  (cytosol)
   Genes: peg_915 or peg_2639

Tropane, piperidine and pyridine alkaloid biosynthesis
1. 2-Aminoadipate 6-semialdehyde (rxn01664), EC 1.4.1.18
   2-Aminoadipate 6-semialdehyde → H+ + H2O + delta1-Piperideine-6-L-carboxylate  (cytosol)
   Genes: none (spontaneous)

rubber biosynthesis
1. Farnesyl diphosphate:Isopentenyl diphosphate farnesyl transferase (rxn03843), EC 2.5.1.-
   Farnesyldiphosphate + Isopentenyldiphosphate → trans,trans,cis-Geranylgeranyl diphosphate + PPi  (cytosol)
   Genes: peg_646

Taurine and hypotaurine metabolism
1. Acetyl-CoA:orthophosphate acetyltransferase (rxn00173), EC 2.3.1.8
   H+ + Acetyl-CoA + Phosphate ⇌ Acetylphosphate + CoA  (cytosol)
   Genes: peg_2952
2. ATP:acetate phosphotransferase (rxn00225), EC 2.7.2.1, 2.7.2.15
   H+ + ATP + Acetate ⇌ Acetylphosphate + ADP  (cytosol)
   Genes: peg_2951

molybdenum cofactor biosynthesis
1. molybdate transport via ABC system (rxn05619), EC 3.6.3.29, 3.A.1.8.-
   ATP [cytosol] + H2O [cytosol] + Molybdate [extracellular space] → Molybdate [cytosol] + H+ [cytosol] + ADP [cytosol] + Phosphate [cytosol]
   Genes: peg_1396 and peg_1398 and peg_1397

Naphthalene degradation
1. rxn04713, EC 2.8.3.-
   Succinyl-CoA + Naphthyl-2-methyl-succinic acid ⇌ Naphthyl-2-methyl-succinyl-CoA + Succinate  (cytosol)
   Genes: peg_3630 and peg_3629

Nitrogen metabolism
1. Carbonic acid hydro-lyase (rxn00102), EC 4.2.1.1
   H+ + H2CO3 ⇌ H2O + CO2  (cytosol)
   Genes: peg_2129 or peg_830 or peg_105
2. carbamate hydro-lyase (rxn05064), EC 3.5.1.110, 4.2.1.104
   2 H+ + Carbamate ⇌ NH3 + CO2  (cytosol)
   Genes: none (spontaneous)

Cyanoamino acid metabolism
1. (5-Glutamyl)-peptide:amino-acid 5-glutamyltransferase (rxn02791), EC 2.3.2.2
   L-3-Cyanoalanine + L-Glutamate ⇌ H2O + gamma-Glutamyl-beta-cyanoalanine  (cytosol)
   Genes: peg_3732

Lipid A-core biosynthesis (E. coli K-12)
1. heptosyltransferase I (LPS core synthesis) (rxn08710), EC 2.4.-.-
   ADP-L-glycero-D-manno-heptose + kdo2-lipid a ⇌ ADP + heptosyl-kdo2-lipidA  (cytosol)
   Genes: peg_4626
2. heptosyltransferase II (LPS core synthesis) (rxn08711), EC 2.-.-.-
   ADP-L-glycero-D-manno-heptose + heptosyl-kdo2-lipidA ⇌ ADP + heptosyl-heptosyl-kdo2-lipidA  (cytosol)
   Genes: peg_4625 or peg_4638

Biosynthesis of siderophore group nonribosomal peptides
1. Isochorismate pyruvate-hydrolase (rxn02177), EC 3.3.2.1
   H2O + Isochorismate → Pyruvate + 2,3-Dihydro-2,3-dihydroxybenzoate_C7H7O4  (cytosol)
   Genes: peg_2586
2. 2,3-dihydro-2,3-dihydroxybenzoate:NAD+ oxidoreductase (rxn01094), EC 1.3.1.28
   2,3-Dihydro-2,3-dihydroxybenzoate_C7H7O4 + NAD ⇌ H+ + NADH + 2,3-Dihydroxybenzoate  (cytosol)
   Genes: peg_2585

Aminobenzoate degradation
1. 4-Nitrophenyl phosphate phosphohydrolase (rxn02166), EC 3.1.3.1, 3.1.3.2, 3.1.3.41
   4-Nitrophenyl phosphate + H2O → H+ + PNP + Phosphate  (cytosol)
   Genes: peg_4056

aerobic respiration I (cytochrome c)
1. NADH dehydrogenase (ubiquinone-8 ) (rxn08975), EC 1.6.5.2, 1.6.5.3, 1.6.5.9
   H+ + NADH + Ubiquinone-8 → Ubiquinol-8 + NAD  (cytosol)
   Genes: peg_2679
2. succinate dehydrogenase (irreversible) (rxn09272), EC 1.3.5.1, 1.3.99.1
   Ubiquinone-8 + Succinate ⇌ Fumarate + Ubiquinol-8  (cytosol)
   Genes: peg_1351 or peg_1350 or peg_3940 or peg_3939 or peg_1349 or peg_1348 or peg_3937 or peg_3938

Benzoate degradation
1. 4-Carboxymethylbut-3-en-4-olide enol-lactonohydrolase (rxn02144), EC 3.1.1.24
   H2O + 3-oxoadipate-enol-lactone → H+ + 3-Oxoadipate  (cytosol)
   Genes: peg_1196
2. Succinyl-CoA:3-oxoadipate CoA-transferase (rxn02143), EC 2.8.3.6
   Succinyl-CoA + 3-Oxoadipate ⇌ 3-Oxoadipyl-CoA + Succinate  (cytosol)
   Genes: peg_136

ophiobolin F biosynthesis
1. GGTT (rxn05287), EC 2.5.1.81
   Geranylgeranyl diphosphate + Isopentenyldiphosphate → pendp + PPi  (cytosol)
   Genes: peg_4330 or peg_4135 or peg_3713

glycerol-3-phosphate to cytochrome bo oxidase electron transfer
1. glycerol-3-phosphate dehydrogenase (ubiquinone-8) (rxn08556), EC 1.1.5.3, 1.1.99.5
   Glycerol-3-phosphate + Ubiquinone-8 → Glycerone-phosphate + Ubiquinol-8  (cytosol)
   Genes: peg_183
2. glycerol-3-phosphate dehydrogenase (demethylmenaquinone-8) (rxn08558), EC 1.1.5.3, 1.1.99.5
   Glycerol-3-phosphate + 2-Demethylmenaquinone 8 → Glycerone-phosphate + 2-Demethylmenaquinol 8  (cytosol)
   Genes: peg_183

superpathway of methylglyoxal degradation
1. D-lactate dehydrogenase (rxn08783), EC 1.1.-.-, 1.1.2.4, 1.1.5.-
   D-Lactate + Ubiquinone-8 ⇌ Pyruvate + Ubiquinol-8  (cytosol)
   Genes: peg_2706

superpathway of histidine, purine, and pyrimidine biosynthesis
1. dihydoorotic acid dehydrogenase (quinone8) (rxn08335), EC 1.3.3.1, 1.3.5.2
   Ubiquinone-8 + S-Dihydroorotate → Orotate + Ubiquinol-8  (cytosol)
   Genes: peg_3741 or peg_1661

D-Alanine metabolism
1. L-Alanine racemase (rxn00283), EC 5.1.1.1
   L-Alanine ⇌ D-Alanine  (cytosol)
   Genes: peg_4154 or peg_2420
2. D-AlanineD-Alanine ligase (ADP-forming) (rxn00851), EC 6.3.2.4
   2 D-Alanine + ATP → H+ + ADP + Ala-Ala + Phosphate  (cytosol)
   Genes: peg_3484

pentose phosphate pathway (oxidative branch) I
1. D-Glucose-6-phosphate:NADP+ 1-oxoreductase (rxn00604), EC 1.1.1.363, 1.1.1.49
   D-glucose-6-phosphate + NADP ⇌ H+ + 6-phospho-D-glucono-1-5-lactone + NADPH  (cytosol)
   Genes: peg_2006

Starch and sucrose metabolism
1. Maltose-6'-phosphate 6-phosphoglucohydrolase (rxn00607), EC 3.2.1.122
   maltose-6-phosphate + H2O ⇌ D-Glucose + D-glucose-6-phosphate  (cytosol)
   Genes: peg_1876
2. alpha,alpha-Trehalose-6-phosphate phosphoglucohydrolase (rxn00606), EC 3.2.1.122, 3.2.1.93
   H2O + Trehalose 6-phosphate ⇌ D-Glucose + D-glucose-6-phosphate  (cytosol)
   Genes: peg_3135

pyruvate fermentation to hexanol (engineered)
1. acyl-CoA dehydrogenase (hexanoyl-CoA) (rxn10010), EC 1.3.1.44
   H+ + NADH + (2E)-Hexenoyl-CoA → Hexanoyl-CoA + NAD  (cytosol)
   Genes: peg_1128

superoxide radicals degradation
1. Superoxide:superoxide oxidoreductase (rxn00206), EC 1.15.1.1
   2 O2- → O2 + H2O2  (cytosol)
   Genes: peg_69

long-chain fatty acid activation
1. fatty-acid--CoA ligase (octadecanoate) (rxn09449), EC 6.2.1.3
   H+ + ATP + CoA + ocdca → strcoa + AMP + PPi  (cytosol)
   Genes: peg_4299 or peg_729 or peg_2018 or peg_3503
2. fatty-acid--CoA ligase (tetradecanoate) (rxn05736), EC 6.2.1.3
   H+ + ATP + CoA + Myristic acid → AMP + Myristoyl-CoA + PPi  (cytosol)
   Genes: peg_4299 or peg_729 or peg_2018 or peg_3503

Butanoate metabolism
1. Butanoyl-CoA:acetate CoA-transferase (rxn00875), EC 2.8.3.8
   Butyryl-CoA + Acetate ⇌ Butyrate + Acetyl-CoA  (cytosol)
   Genes: peg_3630 and peg_3629

superpathway of phospholipid biosynthesis I (bacteria)
1. stearoyl-glycerol-3-phosphate O-acyltransferase (rxn10204), EC 2.3.1.15
   Glycerol-3-phosphate + strcoa → 1-octadecanoyl-sn-glycerol 3-phosphate + CoA  (cytosol)
   Genes: peg_2694 or peg_3798 or peg_4172

S-adenosyl-L-methionine cycle I
1. S-(5-deoxy-D-ribos-5-yl)-L-homocysteine homocysteine-lyase (rxn05958), EC 4.4.1.21
   S-Ribosylhomocysteine ⇌ Homocysteine + 4-5-dihydroxy-2-3-pentanedione  (cytosol)
   Genes: peg_1188

superpathway of (Kdo)2-lipid A biosynthesis
1. D-Arabinose-5-phosphate ketol-isomerase (rxn01117), EC 5.3.1.13
   D-Arabinose5-phosphate ⇌ D-Ribulose5-phosphate  (cytosol)
   Genes: peg_3856

Carbon fixation pathways in prokaryotes
1. Succinate:(acceptor) oxidoreductase (rxn00288), EC 1.3.99.1
   FAD + Succinate ⇌ FADH2 + Fumarate  (cytosol)
   Genes: peg_1351 or peg_1350 or peg_3940 or peg_3939 or peg_1349 or peg_1348 or peg_3937 or peg_3938

Tryptophan metabolism
1. L-Tryotophan indole-lyase (deaminating) (rxn00473), EC 4.1.99.1
   H2O + L-Tryptophan → NH3 + Pyruvate + indol  (cytosol)
   Genes: peg_768
2. L-tryptophan:oxygen 2,3-oxidoreductase (decyclizing) (rxn00478), EC 1.13.11.11, 1.13.11.52
   L-Tryptophan + O2 → N-Formylkynurenine  (cytosol)
   Genes: peg_1356

sedoheptulose bisphosphate bypass
1. ATP:Sedoheptulose 7-phosphate 1-phosphotransferase (rxn01343), EC 2.7.1.11
   Sedoheptulose7-phosphate + ATP ⇌ Sedoheptulose 1,7-bisphosphate + ADP  (cytosol)
   Genes: peg_4557

ATP biosynthesis
1. ATP synthase (four protons for one ATP) (rxn10042), EC 3.6.3.14, 7.1.2.2
   4 H+ [extracellular space] + ADP [cytosol] + Phosphate [cytosol] ⇌ 3 H+ [cytosol] + ATP [cytosol] + H2O [cytosol]
   Genes: peg_45 and peg_44 and peg_47 and peg_46 and peg_41 and peg_40 and peg_43 and peg_42 and peg_39

(aminomethyl)phosphonate degradation
1. Pyrophosphate phosphohydrolase (rxn00001), EC 3.6.1.1
   H2O + PPi → 2 H+ + 2 Phosphate  (cytosol)
   Genes: peg_4338

aminopropanol phosphate biosynthesis II
1. L-2-amino-3-oxobutanoate decarboxylation (spontaneous) (rxn02666)
   H+ + L-2-Amino-acetoacetate → Aminoacetone + CO2  (cytosol)
   Genes: none (spontaneous)

glycerol degradation I
1. glycerol transport in/out via diffusion reversible (rxn05581)
   Glycerol [cytosol] ⇌ Glycerol [extracellular space]
   Genes: peg_4550